Path2Models BMID000000142700: Starch and sucrose metabolism
Organism: Clostridium stercorarium subsp. stercorarium (strain ATCC 35414 / DSM 8532 / NCIMB 11754)
20 reactions and 25 genes.
The model assigns no subsystems; reactions are grouped by the KEGG pathway of their KEGG reaction, so a group may be only a fragment of its pathway. Arrows are two-way because the pipeline did not curate directions.

1. alpha-D-Glucose 6-phosphate ketol-isomerase (MNXR35757_i), EC 5.3.1.9
   beta-D-fructofuranose 6-phosphate(2-) <-> alpha-D-glucose 6-phosphate(2-)  (intracellular)
   Genes: Clst_1053

2. alpha-D-Glucose 1-phosphate 1,6-phosphomutase (MNXR34277_i), EC 5.4.2.10, 5.4.2.2, 5.4.2.5, 5.4.2.6, 5.4.2.8
   alpha-D-glucose 6-phosphate(2-) <-> alpha-D-glucose 1-phosphate(2-)  (intracellular)
   Genes: Clst_1411

3. UTP:alpha-D-glucose-1-phosphate uridylyltransferase (MNXR37123_i), EC 2.7.7.9
   H(+) + diphosphate(3-) + UDP-D-glucose(2-) <-> H(+) + UTP (3-) + alpha-D-glucose 1-phosphate(2-)  (intracellular)
   Genes: Clst_0310

4. ATP:alpha-D-glucose-1-phosphate adenylyltransferase (MNXR33815_i), EC 2.7.7.27
   H(+) + ATP + alpha-D-glucose 1-phosphate(2-) <-> diphosphate(3-) + ADP-D-glucose  (intracellular)
   Genes: Clst_1961 or Clst_1962

5. ADP-glucose:1,4-alpha-D-glucan 4-alpha-D-glucosyltransferase (MNXR59368_i), EC 2.4.1.21
   linear maltodextrin + ADP <-> ADP-D-glucose + linear maltodextrin  (intracellular)
   Genes: Clst_0589 or Clst_2112

6. 1,4-alpha-D-Glucan:1,4-alpha-D-glucan 6-alpha-D-(1,4-alpha-D-glucano)-transferase (MNXR59322_i), EC 2.4.1.18
   linear maltodextrin <-> starch  (intracellular)
   Genes: Clst_0098

7. 1,4-alpha-D-Glucan:orthophosphate alpha-D-glucosyltransferase (MNXR59323_i), EC 2.4.1.1
   linear maltodextrin + alpha-D-glucose 1-phosphate(2-) <-> starch + phosphate  (intracellular)
   Genes: Clst_0890 or Clst_0938

8. 1,4-alpha-D-Glucan:1,4-alpha-D-glucan 4-alpha-D-glycosyltransferase (MNXR59801_i), EC 2.4.1.25
   maltose <-> D-glucopyranose + linear maltodextrin  (intracellular)
   Genes: Clst_0939

9. sucrose:phosphate alpha-D-glucosyltransferase (MNXR34806_i), EC 2.4.1.7
   sucrose + phosphate <-> beta-D-fructofuranose + alpha-D-glucose 1-phosphate(2-)  (intracellular)
   Genes: Clst_2162

10. sucrose alpha-glucohydrolase (MNXR11052_i), EC 3.2.1.20, 3.2.1.21, 3.2.1.22, 3.2.1.26, 3.2.1.48
   sucrose + H2O <-> beta-D-fructofuranose + alpha-D-glucose  (intracellular)
   Genes: Clst_0939

11. ATP:alpha-D-glucose 6-phosphotransferase (MNXR14890_i), EC 2.7.1.1, 2.7.1.2
   H(+) + alpha-D-glucose 6-phosphate(2-) + ADP <-> ATP + alpha-D-glucose  (intracellular)
   Genes: Clst_0277

12. D-Glucoside glucohydrolase (MNXR59493_i), EC 3.2.1.21
   H2O + D-glucoside <-> a primary alcohol + alpha-D-glucose  (intracellular)
   Genes: Clst_0237 or Clst_0295 or Clst_0308 or Clst_1168

13. beta-D-glucuronoside glucuronosohydrolase (MNXR59258_i), EC 3.2.1.31
   acceptor beta-D-glucuronoside + H2O <-> D-glucopyranuronate + a primary alcohol  (intracellular)
   Genes: Clst_1342 or Clst_2116

14. maltose glucohydrolase (MNXR14508_i), EC 3.2.1.20
   maltose + H2O <-> 2 alpha-D-glucose  (intracellular)
   Genes: Clst_0939

15. alpha-D-Glucose 6-phosphate phosphohydrolase (MNXR14892_i), EC 3.1.3.9
   H2O + alpha-D-glucose 6-phosphate(2-) <-> phosphate + alpha-D-glucose  (intracellular)
   Genes: Clst_0277

16. Pectin pectylhydrolase (MNXR35715_i), EC 3.1.1.11
   H2O + a pectin <-> methanol + Pectate  (intracellular)
   Genes: Clst_2537

17. 1,4-beta-D-Glucan glucohydrolase (MNXR35780_i), EC 3.2.1.21
   H2O + Cellulose <-> beta-D-glucose + Cellulose  (intracellular)
   Genes: Clst_0237 or Clst_0295 or Clst_0308 or Clst_1168

18. cellobiose glucohydrolase (MNXR14507_i), EC 3.2.1.21
   H2O + cellobiose <-> 2 beta-D-glucose  (intracellular)
   Genes: Clst_0237 or Clst_0295 or Clst_0308 or Clst_1168

19. 1,4-(1,3;1,4)-beta-D-Glucan 4-glucanohydrolase (MNXR35779_i), EC 3.2.1.4, 3.2.1.91
   H2O + Cellulose <-> cellobiose + Cellulose  (intracellular)
   Genes: Clst_0564 or Clst_0565 or Clst_0566

20. D-xylose xylohydrolase (MNXR14817_i), EC 3.2.1.37
   H2O + 1,4-beta-D-Xylan <-> D-xylose + 1,4-beta-D-Xylan  (intracellular)
   Genes: Clst_0856 or Clst_2440